# Biosynthesis of secondary metabolites - Pseudomonas hamedanensis (part 2 of 3)
KEGG pathway phv01110
Organism: Pseudomonas hamedanensis (Prokaryotes > Bacteria > other Gammaproteobacteria > Pseudomonas)
Derived from the reference map by orthology, which does not show that the pathway is active here.
Only part of this genome's gene assignments is listed here.

[Lysine biosynthesis, DAP aminotransferase pathway, aspartate => lysine (module M00527, partly present)]
Step 4: (2S,4S)-4-Hydroxy-2,3,4,5-tetrahydrodipicolinate <=> 2,3,4,5-Tetrahydrodipicolinate. 2,3,4,5-Tetrahydrodipicolinate + NAD+ + H2O <=> (2S,4S)-4-Hydroxy-2,3,4,5-tetrahydrodipicolinate + NADH + H+ (R04198, EC 1.17.1.8). Catalysed by 4-hydroxy-tetrahydrodipicolinate reductase: dapB (HU739_013775). Alternatively: 2,3,4,5-Tetrahydrodipicolinate + NADP+ + H2O <=> (2S,4S)-4-Hydroxy-2,3,4,5-tetrahydrodipicolinate + NADPH + H+ (R04199, EC 1.17.1.8). Catalysed by 4-hydroxy-tetrahydrodipicolinate reductase: dapB.
Step 5: 2,3,4,5-Tetrahydrodipicolinate <=> LL-2,6-Diaminoheptanedioate. Reaction R07613.
Step 6: LL-2,6-Diaminoheptanedioate <=> meso-2,6-Diaminoheptanedioate (R02735, EC 5.1.1.7). Catalysed by diaminopimelate epimerase: HU739_000595, dapF (HU739_018805).
Step 7: meso-2,6-Diaminoheptanedioate <=> L-Lysine. meso-2,6-Diaminoheptanedioate <=> L-Lysine + CO2 (R00451, EC 4.1.1.20). Catalysed by diaminopimelate decarboxylase: HU739_005850, lysA (HU739_018810).

[Glyoxylate cycle (module M00012, partly present)]
Step 1: Acetyl-CoA + Oxaloacetate <=> Citrate. Citrate + CoA <=> Acetyl-CoA + H2O + Oxaloacetate (R00351, EC 2.3.3.1, 2.3.3.5). Catalysed by citrate synthase: gltA (HU739_009560); 2-methylcitrate synthase: prpC (HU739_008760).
Step 2: Citrate <=> cis-Aconitate. Citrate <=> cis-Aconitate + H2O (R01325, EC 4.2.1.3). Catalysed by aconitate hydratase: acnA (HU739_000160); aconitate hydratase 2 / 2-methylisocitrate dehydratase: acnB (HU739_002140).
Step 3: cis-Aconitate <=> Isocitrate. Isocitrate <=> cis-Aconitate + H2O (R01900, EC 4.2.1.3). Catalysed by aconitate hydratase: acnA; aconitate hydratase 2 / 2-methylisocitrate dehydratase: acnB.
Step 4: Isocitrate <=> Glyoxylate. Isocitrate <=> Succinate + Glyoxylate (R00479, EC 4.1.3.1). Catalysed by isocitrate/methylisocitrate lyase: aceA (HU739_001455).
Step 5: Acetyl-CoA + Glyoxylate <=> (S)-Malate. (S)-Malate + CoA <=> Acetyl-CoA + H2O + Glyoxylate (R00472, EC 2.3.3.9). Catalysed by malate synthase: HU739_020290.
Step 6: (S)-Malate <=> Oxaloacetate. Reaction R00342.

[Trehalose biosynthesis, D-glucose-1P => trehalose (module M00565, partly present)]
Step 1: D-Glucose 1-phosphate <=> ADP-glucose. Reaction R00948.
Step 2: ADP-glucose <=> Amylose. ADP-glucose + Amylose <=> ADP + Amylose (R02421, EC 2.4.1.21). Catalysed by starch synthase: glgA (HU739_004885).
Step 3: Amylose <=> Starch (R02110, EC 2.4.1.18). Catalysed by 1,4-alpha-glucan branching enzyme: glgB (HU739_004935).
Step 4: Starch <=> Maltodextrin. Starch + n H2O <=> (n+1) Maltodextrin (R11261, EC 3.2.1.68). Catalysed by isoamylase: glgX (HU739_004910).
Step 5: Maltodextrin <=> 1-alpha-D-[(1->4)-alpha-D-Glucosyl](n-1)-alpha-D-glucopyranoside (R01824, EC 5.4.99.15). Catalysed by (1->4)-alpha-D-glucan 1-alpha-D-glucosylmutase: HU739_004900.
Step 6: 1-alpha-D-[(1->4)-alpha-D-Glucosyl](n-1)-alpha-D-glucopyranoside <=> alpha,alpha-Trehalose. 1-alpha-D-[(1->4)-alpha-D-Glucosyl](n-1)-alpha-D-glucopyranoside + H2O <=> alpha,alpha-Trehalose + Maltodextrin (R11256, EC 3.2.1.141). Catalysed by maltooligosyltrehalose trehalohydrolase: treZ (HU739_004890).

[Ornithine-ammonia cycle (module M00978, partly present)]
Step 1: Ammonia <=> L-Glutamine. ATP + L-Glutamate + Ammonia <=> ADP + Orthophosphate + L-Glutamine (R00253, EC 6.3.1.2). Catalysed by glutamine synthetase: HU739_004495, HU739_006890, HU739_006955, HU739_007200, glnA (HU739_015865), HU739_019210, HU739_019220, HU739_021925.
Step 2: L-Glutamine <=> Carbamoyl phosphate. 2 ATP + L-Glutamine + HCO3- + H2O <=> 2 ADP + Orthophosphate + L-Glutamate + Carbamoyl phosphate (R00575, EC 6.3.5.5). Catalysed by carbamoyl-phosphate synthase large subunit: carB (HU739_013765); carbamoyl-phosphate synthase small subunit: carA (HU739_013770).
Step 3: Carbamoyl phosphate <=> L-Citrulline. Carbamoyl phosphate + L-Ornithine <=> Orthophosphate + L-Citrulline (R01398, EC 2.1.3.3). Catalysed by ornithine carbamoyltransferase: HU739_022605, argF (HU739_023295).
Step 4: L-Citrulline <=> N-(L-Arginino)succinate. ATP + L-Citrulline + L-Aspartate <=> AMP + Diphosphate + N-(L-Arginino)succinate (R01954, EC 6.3.4.5). Catalysed by argininosuccinate synthase: HU739_023245.
Step 5: N-(L-Arginino)succinate <=> L-Arginine. N-(L-Arginino)succinate <=> Fumarate + L-Arginine (R01086, EC 4.3.2.1). Catalysed by argininosuccinate lyase: argH (HU739_018855).
Step 6: L-Arginine <=> CO2 + Ammonia. Reaction R13308.

[C10-C20 isoprenoid biosynthesis, bacteria (module M00364, partly present)]
Step 1: Dimethylallyl diphosphate + Isopentenyl diphosphate <=> Geranyl diphosphate. Dimethylallyl diphosphate + Isopentenyl diphosphate <=> Diphosphate + Geranyl diphosphate (R01658, EC 2.5.1.1). Catalysed by geranylgeranyl diphosphate synthase, type II: ispA (HU739_025720).
Step 2: Geranyl diphosphate + Isopentenyl diphosphate <=> trans,trans-Farnesyl diphosphate. Geranyl diphosphate + Isopentenyl diphosphate <=> Diphosphate + trans,trans-Farnesyl diphosphate (R02003, EC 2.5.1.10). Catalysed by geranylgeranyl diphosphate synthase, type II: ispA.
Step 3: trans,trans-Farnesyl diphosphate + Isopentenyl diphosphate <=> Geranylgeranyl diphosphate. trans,trans-Farnesyl diphosphate + Isopentenyl diphosphate <=> Diphosphate + Geranylgeranyl diphosphate (R02061, EC 2.5.1.29). Catalysed by geranylgeranyl diphosphate synthase, type II: ispA.

[Further reactions]
  3-Oxo-OPC8-CoA <=> OPC6-CoA. OPC6-CoA + Acetyl-CoA <=> CoA + 3-Oxo-OPC8-CoA (R07891, EC 2.3.1.16). Catalysed by acetyl-CoA acyltransferase: fadA (HU739_000225), HU739_021080.
  3-Oxo-OPC6-CoA <=> OPC4-CoA. OPC4-CoA + Acetyl-CoA <=> CoA + 3-Oxo-OPC6-CoA (R07895, EC 2.3.1.16). Catalysed by acetyl-CoA acyltransferase: fadA, HU739_021080.
  3-Oxo-OPC4-CoA <=> (+)-7-Isojasmonic acid CoA. (+)-7-Isojasmonic acid CoA + Acetyl-CoA <=> CoA + 3-Oxo-OPC4-CoA (R07899, EC 2.3.1.16). Catalysed by acetyl-CoA acyltransferase: fadA, HU739_021080.
  Acetyl-CoA <=> Acetoacetyl-CoA. 2 Acetyl-CoA <=> CoA + Acetoacetyl-CoA (R00238, EC 2.3.1.16, 2.3.1.9). Catalysed by acetyl-CoA C-acetyltransferase: HU739_004560, HU739_007175, HU739_008895, HU739_014255; acetyl-CoA acyltransferase: fadA, HU739_021080.
  trans-Anhydromevalonate 5-phosphate <=> Isopentenyl phosphate. trans-Anhydromevalonate 5-phosphate <=> Isopentenyl phosphate + CO2 (R12895, EC 4.1.1.126). Catalysed by flavin prenyltransferase: ubiX.
  1,4-Dihydroxy-2-naphthoyl-CoA <=> 1,4-Dihydroxy-2-naphthoate. 1,4-Dihydroxy-2-naphthoyl-CoA + H2O <=> 1,4-Dihydroxy-2-naphthoate + CoA (R07262, EC 3.1.2.28). Catalysed by 1,4-dihydroxy-2-naphthoyl-CoA hydrolase: HU739_021655.
  2-Phosphoglycolate <=> Glycolate. 2-Phosphoglycolate + H2O <=> Glycolate + Orthophosphate (R01334, EC 3.1.3.18). Catalysed by phosphoglycolate phosphatase: HU739_017130, HU739_021420, HU739_026335.
  Glycolate + Oxygen <=> Glyoxylate + Hydrogen peroxide (R00475, EC 1.1.3.15). Catalysed by glycolate dehydrogenase FAD-linked subunit: glcD (HU739_007255); glycolate dehydrogenase FAD-binding subunit: glcE (HU739_007260); glycolate dehydrogenase iron-sulfur subunit: glcF (HU739_007265).
  Hydrogen peroxide <=> Oxygen. 2 Hydrogen peroxide <=> Oxygen + 2 H2O (R00009, EC 1.11.1.6). Catalysed by catalase: HU739_001185, HU739_002740, katE (HU739_017265), katB (HU739_025155), HU739_025965.
  Glyoxylate + L-Glutamate <=> 2-Oxoglutarate + Glycine. Glycine + 2-Oxoglutarate <=> Glyoxylate + L-Glutamate (R00372, EC 2.6.1.-). Catalysed by 2-aminoadipate transaminase: HU739_009030.
  Glycine <=> L-Serine. 5,10-Methylenetetrahydrofolate + Glycine + H2O <=> Tetrahydrofolate + L-Serine (R00945, EC 2.1.2.1). Catalysed by glycine hydroxymethyltransferase: HU739_017755, HU739_017790, HU739_020160, HU739_025105.
  Hydroxypyruvate <=> D-Glycerate. D-Glycerate + NAD+ <=> Hydroxypyruvate + NADH + H+ (R01388, EC 1.1.1.29, 1.1.1.81). Catalysed by glycerate dehydrogenase: HU739_024220; glyoxylate/hydroxypyruvate/2-ketogluconate reductase: HU739_012825.
  Hydroxypyruvate <=> D-Glycerate. D-Glycerate + NADP+ <=> Hydroxypyruvate + NADPH + H+ (R01392, EC 1.1.1.79, 1.1.1.81). Catalysed by glyoxylate/hydroxypyruvate/2-ketogluconate reductase: HU739_012825.
  Glycine <=> Ammonia. Glycine + Tetrahydrofolate + NAD+ <=> 5,10-Methylenetetrahydrofolate + Ammonia + CO2 + NADH + H+ (R01221, EC 1.4.1.27). Catalysed by glycine cleavage system P protein (glycine dehydrogenase): gcvP (HU739_022630); dihydrolipoyl dehydrogenase: lpdA (HU739_001970), lpdA (HU739_009525), lpdA (HU739_017895); glycine cleavage system T protein (aminomethyltransferase): gcvT (HU739_019115), gcvT (HU739_022640); glycine cleavage system H protein: gcvH (HU739_019120), gcvH (HU739_022625).
  Demethylmenaquinol <=> Menaquinol. Demethylmenaquinol + S-Adenosyl-L-methionine <=> Menaquinol + S-Adenosyl-L-homocysteine (R09736, EC 2.1.1.163). Catalysed by demethylmenaquinone methyltransferase / 2-methoxy-6-polyprenyl-1,4-benzoquinol methylase: ubiE.
  D-Fructose 6-phosphate <=> D-Mannose 6-phosphate. D-Mannose 6-phosphate <=> D-Fructose 6-phosphate (R00772, EC 5.3.1.8). Catalysed by mannose-1-phosphate guanylyltransferase / mannose-6-phosphate isomerase: HU739_012765, HU739_017835.
  D-Mannose 6-phosphate <=> D-Mannose 1-phosphate (R01818, EC 5.4.2.8). Catalysed by phosphomannomutase / phosphoglucomutase: HU739_018575.
  D-Mannose 1-phosphate <=> GDP-mannose. GTP + D-Mannose 1-phosphate <=> Diphosphate + GDP-mannose (R00885, EC 2.7.7.13). Catalysed by mannose-1-phosphate guanylyltransferase / mannose-6-phosphate isomerase: HU739_012765, HU739_017835.
  Anthraniloyl-CoA <=> 2-Methylquinolin-4-ol. Anthraniloyl-CoA + 2 Malonyl-CoA <=> 2-Methylquinolin-4-ol + 3 CO2 + 3 CoA (R12049, EC 2.3.1.-). Catalysed by acyl carrier protein: acpP (HU739_021380).
  Indoleglycerol phosphate <=> Indole. Indoleglycerol phosphate <=> Indole + D-Glyceraldehyde 3-phosphate (R02340, EC 4.2.1.20). Catalysed by tryptophan synthase alpha chain: trpA; tryptophan synthase beta chain: trpB.
  L-Methionine <=> S-Adenosyl-L-methionine. Orthophosphate + Diphosphate + S-Adenosyl-L-methionine <=> ATP + L-Methionine + H2O (R00177, EC 2.5.1.6). Catalysed by S-adenosylmethionine synthetase: metK (HU739_019885).
  L-4-Hydroxyphenylglycine + L-Arginine + L-Serine <=> Nocardicin G. 5 ATP + 3 L-4-Hydroxyphenylglycine + L-Arginine + L-Serine + H2O <=> 5 AMP + 5 Diphosphate + Nocardicin G + L-4-Hydroxyphenylglycyl-L-arginine (R10880). Catalysed by MbtH protein: HU739_000015.
  N6-Hydroxy-L-lysine <=> N6-Acetyl-N6-hydroxy-L-lysine. Acetyl-CoA + N6-Hydroxy-L-lysine <=> CoA + N6-Acetyl-N6-hydroxy-L-lysine (R03168, EC 2.3.1.102). Catalysed by acetyl CoA:N6-hydroxylysine acetyl transferase: HU739_020360.
  L-Arogenate <=> L-Phenylalanine. L-Arogenate <=> L-Phenylalanine + H2O + CO2 (R00691, EC 4.2.1.51, 4.2.1.91). Catalysed by cyclohexadienyl dehydratase: HU739_000505; chorismate mutase / prephenate dehydratase: pheA.
  3-Dehydroshikimate <=> 3,4-Dihydroxybenzoate. 3-Dehydroshikimate <=> 3,4-Dihydroxybenzoate + H2O (R01627, EC 4.2.1.118). Catalysed by 3-dehydroshikimate dehydratase: HU739_025235.
  L-Glutamate + L-Cysteine => gamma-L-Glutamyl-L-cysteine. ATP + L-Glutamate + L-Cysteine <=> ADP + Orthophosphate + gamma-L-Glutamyl-L-cysteine (R00894, EC 6.3.2.2). Catalysed by glutamate---cysteine ligase: gshA (HU739_016890).
  trans,trans-Farnesyl diphosphate <=> di-trans,poly-cis-Undecaprenyl diphosphate. trans,trans-Farnesyl diphosphate + 8 Isopentenyl diphosphate <=> di-trans,poly-cis-Undecaprenyl diphosphate + 8 Diphosphate (R06447, EC 2.5.1.31). Catalysed by undecaprenyl diphosphate synthase: uppS (HU739_011990).
  trans,trans-Farnesyl diphosphate <=> all-trans-Octaprenyl diphosphate. trans,trans-Farnesyl diphosphate + 5 Isopentenyl diphosphate <=> all-trans-Octaprenyl diphosphate + 5 Diphosphate (R09248, EC 2.5.1.90). Catalysed by octaprenyl-diphosphate synthase: HU739_025025.
  Acyl-carrier protein + Malonyl-CoA <=> Malonyl-[acyl-carrier protein]. Malonyl-CoA + Acyl-carrier protein <=> CoA + Malonyl-[acyl-carrier protein] (R01626, EC 2.3.1.39). Catalysed by [acyl-carrier-protein] S-malonyltransferase: fabD (HU739_021390).
  Acetyl-CoA <=> Malonyl-CoA. ATP + Acetyl-CoA + HCO3- <=> ADP + Orthophosphate + Malonyl-CoA (R00742, EC 6.4.1.2). Catalysed by acetyl-CoA carboxylase, biotin carboxylase subunit: accC (HU739_014440); acetyl-CoA carboxylase carboxyl transferase subunit alpha: HU739_011930; acetyl-CoA carboxylase carboxyl transferase subunit beta: accD (HU739_008090); acetyl-CoA carboxylase biotin carboxyl carrier protein: accB (HU739_014435).
  Acetate <=> Acetyl-CoA. ATP + Acetate + CoA <=> AMP + Diphosphate + Acetyl-CoA (R00235, EC 6.2.1.1). Catalysed by acetyl-CoA synthetase: HU739_004570, acs (HU739_022120), acs (HU739_024780).
  Propanoyl-CoA + Acetyl-CoA <=> 2-Methylacetoacetyl-CoA. Propanoyl-CoA + Acetyl-CoA <=> CoA + 2-Methylacetoacetyl-CoA (R00927, EC 2.3.1.16). Catalysed by acetyl-CoA acyltransferase: fadA, HU739_021080.
  cis-beta-D-Glucosyl-2-hydroxycinnamate <=> cis-2-Hydroxycinnamate. cis-beta-D-Glucosyl-2-hydroxycinnamate + H2O <=> cis-2-Hydroxycinnamate + D-Glucose (R04998, EC 3.2.1.21). Catalysed by beta-glucosidase: bglX (HU739_011040).
  Acetaldehyde <=> Acetate. Acetaldehyde + NADP+ + H2O <=> Acetate + NADPH + H+ (R00711, EC 1.2.1.-). Catalysed by aldehyde dehydrogenase: HU739_025615.
  Malonyl-CoA <=> Dodecanoyl-[acyl-carrier protein]. Malonyl-CoA + Acetyl-CoA <=> Dodecanoyl-[acyl-carrier protein] (R11671). Catalysed by 3-oxoacyl-[acyl-carrier protein] reductase: HU739_008820, HU739_014260, HU739_015440, fabG (HU739_021385), HU739_023185; enoyl-[acyl-carrier protein] reductase I: HU739_006780; [acyl-carrier-protein] S-malonyltransferase: fabD.
  4-Hydroxybenzoyl-CoA <=> 4-Hydroxybenzoate. 4-Hydroxybenzoyl-CoA + H2O <=> 4-Hydroxybenzoate + CoA (R01301, EC 3.1.2.23). Catalysed by 4-hydroxybenzoyl-CoA thioesterase: ybgC (HU739_022705).
  L-Aspartate <=> Oxaloacetate. L-Aspartate + 2-Oxoglutarate <=> Oxaloacetate + L-Glutamate (R00355, EC 2.6.1.1). Catalysed by aspartate aminotransferase: HU739_010115.
  Oxaloacetate <=> Phosphoenolpyruvate. ATP + Oxaloacetate <=> ADP + Phosphoenolpyruvate + CO2 (R00341, EC 4.1.1.49). Catalysed by phosphoenolpyruvate carboxykinase (ATP): HU739_016300.
  Pyruvate <=> Phosphoenolpyruvate. ATP + Pyruvate + H2O <=> AMP + Phosphoenolpyruvate + Orthophosphate (R00199, EC 2.7.9.2). Catalysed by pyruvate, water dikinase: ppsA (HU739_008725).
  Pyruvate <=> Phosphoenolpyruvate. ATP + Pyruvate <=> ADP + Phosphoenolpyruvate (R00200, EC 2.7.1.40). Catalysed by pyruvate kinase: pyk (HU739_009640), pyk (HU739_022940).
  Pyruvate <=> Acetyl-CoA. Pyruvate + CoA + NAD+ <=> Acetyl-CoA + CO2 + NADH + H+ (R00209, EC 1.2.1.104). Catalysed by pyruvate dehydrogenase E1 component: aceE (HU739_015245), aceE (HU739_021565); dihydrolipoyl dehydrogenase: lpdA; pyruvate dehydrogenase E2 component (dihydrolipoyllysine-residue acetyltransferase): aceF (HU739_015250).
  4-Coumarate <=> 4-Hydroxystyrene. 4-Coumarate <=> 4-Hydroxystyrene + CO2 (R02952, EC 4.1.1.102). Catalysed by flavin prenyltransferase: ubiX.
  Sinapyl alcohol <=> Syringyl lignin (R03919, EC 1.11.1.21). Catalysed by catalase-peroxidase: katG (HU739_006665).
  Dopamine <=> 3,4-Dihydroxyphenylacetaldehyde. Dopamine + H2O + Oxygen <=> 3,4-Dihydroxyphenylacetaldehyde + Ammonia + Hydrogen peroxide (R04300, EC 1.4.3.4). Catalysed by monoamine oxidase: HU739_019780.
  L-Tyrosine <=> 3-(4-Hydroxyphenyl)pyruvate. L-Tyrosine + 2-Oxoglutarate <=> 3-(4-Hydroxyphenyl)pyruvate + L-Glutamate (R00734, EC 2.6.1.1, 2.6.1.57, 2.6.1.9). Catalysed by aspartate aminotransferase: HU739_010115; histidinol-phosphate aminotransferase: hisC; aromatic-amino-acid transaminase: HU739_008205.
  Coniferyl alcohol <=> Guaiacyl lignin (R02596, EC 1.11.1.21). Catalysed by catalase-peroxidase: katG.
  4-Coumaryl alcohol <=> p-Hydroxyphenyl lignin (R04007, EC 1.11.1.21). Catalysed by catalase-peroxidase: katG.
  Dimethylallyl diphosphate <=> tRNA containing 6-isopentenyladenosine. Dimethylallyl diphosphate + tRNA adenine <=> Diphosphate + tRNA containing 6-isopentenyladenosine (R01122, EC 2.5.1.75). Catalysed by tRNA dimethylallyltransferase: miaA (HU739_014930).
  Dimethylallyl diphosphate <=> 1-Hydroxy-2-methyl-2-butenyl 4-diphosphate. Dimethylallyl diphosphate + 2 Oxidized ferredoxin + H2O <=> 1-Hydroxy-2-methyl-2-butenyl 4-diphosphate + 2 Reduced ferredoxin + 2 H+ (R08210, EC 1.17.7.4). Catalysed by 4-hydroxy-3-methylbut-2-en-1-yl diphosphate reductase: ispH.
  Menaquinone <=> Menaquinol. Menaquinone + H+ + NADH <=> Menaquinol + NAD+ (R02964, EC 1.6.5.2). Catalysed by NAD(P)H dehydrogenase (quinone): HU739_006910; NAD(P)H dehydrogenase (quinone): wrbA (HU739_021785).
  2,3-Dihydroxybenzoate <=> Enterochelin. 6 ATP + 3 2,3-Dihydroxybenzoate + 3 L-Serine <=> Enterochelin + 6 AMP + 6 Diphosphate (R07644, EC 6.3.2.14). Catalysed by enterobactin synthetase component D / holo-[acyl-carrier protein] synthase: HU739_021850.
  Phylloquinol <=> Phylloquinone. Phylloquinone + NADH + H+ <=> Phylloquinol + NAD+ (R03816, EC 1.6.5.2). Catalysed by NAD(P)H dehydrogenase (quinone): HU739_006910; NAD(P)H dehydrogenase (quinone): wrbA.
  L-Valine <=> 3-Methyl-2-oxobutanoic acid. L-Valine + Pyruvate <=> 3-Methyl-2-oxobutanoic acid + L-Alanine (R01215, EC 2.6.1.66). Catalysed by alanine-synthesizing transaminase: HU739_020565.
  L-Valine <=> 3-Methyl-2-oxobutanoic acid. L-Valine + H2O + NAD+ <=> 3-Methyl-2-oxobutanoic acid + Ammonia + NADH + H+ (R01434, EC 1.4.1.9). Catalysed by leucine dehydrogenase: HU739_012920.
  L-Isoleucine <=> (S)-3-Methyl-2-oxopentanoic acid. L-Isoleucine + NAD+ + H2O <=> (S)-3-Methyl-2-oxopentanoic acid + Ammonia + NADH + H+ (R02196, EC 1.4.1.9). Catalysed by leucine dehydrogenase: HU739_012920.
  2-Oxoglutarate <=> Succinyl-CoA. 2-Oxoglutarate + CoA + NAD+ <=> Succinyl-CoA + CO2 + NADH + H+ (R08549, EC 1.2.1.105). Catalysed by 2-oxoglutarate dehydrogenase E1 component: HU739_009535; dihydrolipoyl dehydrogenase: lpdA; 2-oxoglutarate dehydrogenase E2 component (dihydrolipoamide succinyltransferase): odhB (HU739_009530).
  L-Glutamate <=> 2-Oxoglutarate. 2 L-Glutamate + NADP+ <=> L-Glutamine + 2-Oxoglutarate + NADPH + H+ (R00114, EC 1.4.1.13). Catalysed by glutamate synthase (NADPH) large chain: gltB (HU739_015510); glutamate synthase (NADPH) small chain: HU739_015505.
  L-Glutamate <=> L-Glutamyl 5-phosphate. ATP + L-Glutamate <=> ADP + L-Glutamyl 5-phosphate (R00239, EC 2.7.2.11). Catalysed by glutamate 5-kinase: proB (HU739_025005).
  L-Glutamate <=> N-Acetyl-L-glutamate. Acetyl-CoA + L-Glutamate <=> CoA + N-Acetyl-L-glutamate (R00259, EC 2.3.1.1). Catalysed by glutamate N-acetyltransferase / amino-acid N-acetyltransferase: argJ (HU739_022805); amino-acid N-acetyltransferase: argA (HU739_019155).
  N-Acetyl-L-glutamate <=> N-Acetyl-L-glutamate 5-phosphate. ATP + N-Acetyl-L-glutamate <=> ADP + N-Acetyl-L-glutamate 5-phosphate (R02649, EC 2.7.2.8). Catalysed by acetylglutamate kinase: argB (HU739_018570).
  L-Glutamate + L-Aspartate 4-semialdehyde <=> 2-Oxoglutarate + L-2,4-Diaminobutanoate (R06977, EC 2.6.1.76). Catalysed by diaminobutyrate-2-oxoglutarate transaminase: HU739_000010.
  Uroporphyrinogen I <=> Coproporphyrinogen I. Uroporphyrinogen I <=> Coproporphyrinogen I + 4 CO2 (R04972, EC 4.1.1.37). Catalysed by uroporphyrinogen decarboxylase: hemE.
  Protoporphyrin <=> Magnesium protoporphyrin. ATP + Protoporphyrin + Magnesium cation + H2O <=> ADP + Orthophosphate + Magnesium protoporphyrin + 2 H+ (R03877, EC 6.6.1.1). Catalysed by magnesium chelatase subunit I: HU739_003100.
  Heme <=> Heme O. Heme + H2O + trans,trans-Farnesyl diphosphate <=> Heme O + Diphosphate (R07411, EC 2.5.1.141). Catalysed by heme o synthase: cyoE (HU739_003320), cyoE (HU739_017240), cyoE (HU739_023890).
  Heme O <=> Heme A. Heme O + H2O + 2 Acceptor <=> Heme A + 2 Reduced acceptor (R07412, EC 1.17.99.9). Catalysed by heme a synthase: HU739_017235.
  Heme <=> Biliverdin-IX-delta. Heme + 3 Reduced acceptor + 3 Oxygen <=> Biliverdin-IX-delta + CO + Fe2+ + 3 Acceptor + 3 H2O (R11816, EC 1.14.99.58). Catalysed by heme oxygenase (biliverdin-IX-beta and delta-forming): HU739_022570; heme oxygenase (biliverdin-IX-beta and delta-forming): HU739_023180.
  3-Phospho-D-glycerate <=> 3-Phospho-D-glyceroyl phosphate. ATP + 3-Phospho-D-glycerate <=> ADP + 3-Phospho-D-glyceroyl phosphate (R01512, EC 2.7.2.3). Catalysed by phosphoglycerate kinase: HU739_019905.
  3-Phospho-D-glycerate <=> 3-Phosphonooxypyruvate. 3-Phospho-D-glycerate + NAD+ <=> 3-Phosphonooxypyruvate + NADH + H+ (R01513, EC 1.1.1.95). Catalysed by D-3-phosphoglycerate dehydrogenase / 2-oxoglutarate reductase: serA (HU739_019305).
  Glycine <=> Hydrogen cyanide. Glycine + 2 Acceptor <=> Hydrogen cyanide + CO2 + 2 Reduced acceptor (R05704, EC 1.4.99.5). Catalysed by hydrogen cyanide synthase HcnA: HU739_001835; hydrogen cyanide synthase HcnB: hcnB (HU739_001840); hydrogen cyanide synthase HcnC: hcnC (HU739_001845).
  L-Serine <=> Pyruvate. L-Serine <=> Pyruvate + Ammonia (R00220, EC 4.3.1.17, 4.3.1.19). Catalysed by L-serine dehydratase: HU739_012895, HU739_020040, HU739_022635; threonine dehydratase: ilvA (HU739_003660), ilvA (HU739_019335).
  L-Serine <=> O-Phospho-L-serine. O-Phospho-L-serine + H2O <=> L-Serine + Orthophosphate (R00582, EC 3.1.3.3). Catalysed by phosphoserine phosphatase: serB (HU739_015040); phosphoserine / homoserine phosphotransferase: thrH.
  O-Phospho-L-serine <=> 3-Phosphonooxypyruvate. O-Phospho-L-serine + 2-Oxoglutarate <=> 3-Phosphonooxypyruvate + L-Glutamate (R04173, EC 2.6.1.52). Catalysed by phosphoserine aminotransferase: serC (HU739_017770), serC (HU739_020990).
  L-Serine <=> L-Cysteine. L-Serine + Hydrogen sulfide <=> L-Cysteine + H2O (R00891, EC 4.2.1.22). Catalysed by cystathionine beta-synthase: HU739_005800, HU739_005855.
  L-Serine <=> L-Cystathionine. L-Serine + L-Homocysteine <=> L-Cystathionine + H2O (R01290, EC 4.2.1.22). Catalysed by cystathionine beta-synthase: HU739_005800, HU739_005855.
  L-Cystathionine <=> L-Cysteine. L-Cystathionine + H2O <=> L-Cysteine + Ammonia + 2-Oxobutanoate (R01001, EC 4.4.1.1). Catalysed by cystathionine gamma-lyase: HU739_005805.
  L-Cystathionine <=> L-Homocysteine. L-Cystathionine + H2O <=> L-Homocysteine + Ammonia + Pyruvate (R01286, EC 4.4.1.13). Catalysed by cysteine-S-conjugate beta-lyase: HU739_004760.
  L-Homocysteine <=> L-Methionine. 5-Methyltetrahydrofolate + L-Homocysteine <=> Tetrahydrofolate + L-Methionine (R00946, EC 2.1.1.13). Catalysed by 5-methyltetrahydrofolate--homocysteine methyltransferase: metH (HU739_003025).
  2-(2'-Methylthio)ethylmalic acid <=> 3-(2'-Methylthio)ethylmalic acid (R08620, EC 4.2.1.170). Catalysed by 3-isopropylmalate/(R)-2-methylmalate dehydratase large subunit: leuC.
  2-Oxo-5-methylthiopentanoic acid <=> Homomethionine. 2-Oxo-5-methylthiopentanoic acid + L-Amino acid <=> Homomethionine + 2-Oxo acid (R08622, EC 2.6.1.-). Catalysed by branched-chain amino acid aminotransferase: HU739_001965.
  D-Glycerate <=> 2-Phospho-D-glycerate. D-Glycerate + ATP <=> 2-Phospho-D-glycerate + ADP (R08572, EC 2.7.1.165). Catalysed by glycerate 2-kinase: HU739_003575; glycerate 2-kinase: HU739_009635.
  2-Phospho-D-glycerate <=> Phosphoenolpyruvate. 2-Phospho-D-glycerate <=> Phosphoenolpyruvate + H2O (R00658, EC 4.2.1.11). Catalysed by enolase 1/2/3: eno (HU739_011910).
  2-Phospho-D-glycerate <=> 3-Phospho-D-glycerate (R01518, EC 5.4.2.12). Catalysed by 2,3-bisphosphoglycerate-independent phosphoglycerate mutase: gpmI (HU739_015920).
  Ammonia <=> Carbamoyl phosphate. ATP + Ammonia + HCO3- <=> ADP + Carbamoyl phosphate + H2O (R00150, EC 2.7.2.2). Catalysed by carbamate kinase: arcC (HU739_022610).
  Ammonia <=> L-Glutamine. L-Glutamine + H2O <=> L-Glutamate + Ammonia (R00256, EC 3.5.1.2, 3.5.1.38, 6.3.5.5). Catalysed by glutaminase: glsB (HU739_006295); carbamoyl-phosphate synthase large subunit: carB; carbamoyl-phosphate synthase small subunit: carA; glutamin-(asparagin-)ase: HU739_007940.
  L-Proline <=> (S)-1-Pyrroline-5-carboxylate. L-Proline + NAD+ <=> (S)-1-Pyrroline-5-carboxylate + NADH + H+ (R01248, EC 1.5.1.2). Catalysed by pyrroline-5-carboxylate reductase: HU739_019620.
  L-Proline <=> (S)-1-Pyrroline-5-carboxylate. L-Proline + NADP+ <=> (S)-1-Pyrroline-5-carboxylate + NADPH + H+ (R01251, EC 1.5.1.2). Catalysed by pyrroline-5-carboxylate reductase: HU739_019620.
  L-Proline <=> (S)-1-Pyrroline-5-carboxylate. L-Proline + Quinone <=> (S)-1-Pyrroline-5-carboxylate + Hydroquinone (R01253, EC 1.5.5.2). Catalysed by RHH-type transcriptional regulator, proline utilization regulon repressor / proline dehydrogenase / delta 1-pyrroline-5-carboxylate dehydrogenase: putA (HU739_015290).
  ATP + Glycerol <=> ADP + sn-Glycerol 3-phosphate (R00847, EC 2.7.1.30). Catalysed by glycerol kinase: glpK (HU739_023320).
  Links Triacylglycerol and 1,2-Diacyl-sn-glycerol. Triacylglycerol + H2O <=> 1,2-Diacyl-sn-glycerol + Fatty acid (R02250, EC 3.1.1.3). Catalysed by triacylglycerol lipase: HU739_003230, HU739_014660.
  CDP-diacylglycerol <=> Phosphatidylserine. CDP-diacylglycerol + L-Serine <=> CMP + Phosphatidylserine (R01800, EC 2.7.8.8). Catalysed by CDP-diacylglycerol---serine O-phosphatidyltransferase: pssA (HU739_004600); CDP-diacylglycerol---serine O-phosphatidyltransferase: pssA (HU739_024630).
  Phosphatidylserine <=> Phosphatidylethanolamine. Phosphatidylserine <=> Phosphatidylethanolamine + CO2 (R02055, EC 4.1.1.65). Catalysed by phosphatidylserine decarboxylase: psd (HU739_015030).
  Phosphatidate <=> CDP-diacylglycerol. CTP + Phosphatidate <=> Diphosphate + CDP-diacylglycerol (R01799, EC 2.7.7.41). Catalysed by phosphatidate cytidylyltransferase: HU739_011985.
  CDP-diacylglycerol <=> Phosphatidylcholine. CDP-diacylglycerol + Choline <=> CMP + Phosphatidylcholine (R05794, EC 2.7.8.24). Catalysed by phosphatidylcholine synthase: HU739_007100.
  Phosphatidate <=> 1-Acyl-sn-glycerol 3-phosphate. Phosphatidate + CoA <=> 1-Acyl-sn-glycerol 3-phosphate + Acyl-CoA (R02241, EC 2.3.1.51). Catalysed by 1-acyl-sn-glycerol-3-phosphate acyltransferase: HU739_008875, HU739_017590.
  1,2-Diacyl-sn-glycerol <=> Phosphatidate. ATP + 1,2-Diacyl-sn-glycerol <=> ADP + Phosphatidate (R02240, EC 2.7.1.107). Catalysed by diacylglycerol kinase (ATP): HU739_011590.
  ADP <=> ATP. ATP + NDP <=> ADP + Nucleoside triphosphate (R00331, EC 2.7.4.6). Catalysed by nucleoside-diphosphate kinase: ndk (HU739_023700).
  L-Glutamate 5-semialdehyde <=> L-Glutamyl 5-phosphate. L-Glutamate 5-semialdehyde + Orthophosphate + NADP+ <=> L-Glutamyl 5-phosphate + NADPH + H+ (R03313, EC 1.2.1.41). Catalysed by glutamate-5-semialdehyde dehydrogenase: HU739_006290, HU739_025535.
